Metabolic pathways - Pezoporus occidentalis (night parrot) (part 4 of 7)
KEGG pathway pocc01100
Organism: Pezoporus occidentalis (night parrot) (Eukaryotes > Animals > Birds > Psittaciformes)
The steps and any description are KEGG's general ones. This genome's genes are matched to them by orthology.
Only part of this genome's gene assignments is listed here.

## Further reactions
- Hydroxypyruvate <=> D-Glycerate. D-Glycerate + NAD+ <=> Hydroxypyruvate + NADH + H+ (R01388, EC 1.1.1.81). Catalysed by glyoxylate/hydroxypyruvate reductase: 134168488.
- L-Glutamate <=> L-Glutamyl-tRNA(Glu). tRNA(Glu) + L-Glutamate + ATP <=> L-Glutamyl-tRNA(Glu) + Diphosphate + AMP (R05578, EC 6.1.1.17). Catalysed by glutamyl-tRNA synthetase: EARS2 (134161679); bifunctional glutamyl/prolyl-tRNA synthetase: EPRS1 (134157231).
- 2-Phosphoglycolate <=> Glycolate. 2-Phosphoglycolate + H2O <=> Glycolate + Orthophosphate (R01334, EC 3.1.3.18). Catalysed by phosphoglycolate phosphatase: PGP (134161712).
- Glyoxylate + L-Glutamate <=> 2-Oxoglutarate + Glycine. Glycine + 2-Oxoglutarate <=> Glyoxylate + L-Glutamate (R00372, EC 2.6.1.44). Catalysed by alanine-glyoxylate transaminase / (R)-3-amino-2-methylpropionate-pyruvate transaminase: AGXT2 (134160683); alanine-glyoxylate transaminase / serine-glyoxylate transaminase / serine-pyruvate transaminase: AGXT.
- Glyoxylate <=> Glycine. L-Alanine + Glyoxylate <=> Pyruvate + Glycine (R00369, EC 2.6.1.44). Catalysed by alanine-glyoxylate transaminase / (R)-3-amino-2-methylpropionate-pyruvate transaminase: AGXT2; alanine-glyoxylate transaminase / serine-glyoxylate transaminase / serine-pyruvate transaminase: AGXT.
- Hydroxypyruvate <=> D-Glycerate. D-Glycerate + NADP+ <=> Hydroxypyruvate + NADPH + H+ (R01392, EC 1.1.1.79, 1.1.1.81). Catalysed by glyoxylate/hydroxypyruvate reductase: 134168488.
- Malonyl-[acp] methyl ester <=> 3-Ketoglutaryl-[acp] methyl ester. Malonyl-[acp] methyl ester + Malonyl-[acyl-carrier protein] <=> 3-Ketoglutaryl-[acp] methyl ester + CO2 + Acyl-carrier protein (R10115, EC 2.3.1.179). Catalysed by 3-oxoacyl-[acyl-carrier-protein] synthase II: OXSM.
- Glutaryl-[acp] methyl ester <=> 3-Ketopimeloyl-[acp] methyl ester. Glutaryl-[acp] methyl ester + Malonyl-[acyl-carrier protein] <=> 3-Ketopimeloyl-[acp] methyl ester + CO2 + Acyl-carrier protein (R10119, EC 2.3.1.179). Catalysed by 3-oxoacyl-[acyl-carrier-protein] synthase II: OXSM.
- Uridine <=> alpha-D-Ribose 1-phosphate. Uridine + Orthophosphate <=> Uracil + alpha-D-Ribose 1-phosphate (R01876, EC 2.4.2.3). Catalysed by uridine phosphorylase: UPP1 (134159695), UPP2 (134173640).
- Riboflavin <=> FMN. ATP + Riboflavin <=> ADP + FMN (R00549, EC 2.7.1.26). Catalysed by riboflavin kinase: RFK (134175274), 134175612.
- FMN <=> FAD. ATP + FMN <=> Diphosphate + FAD (R00161, EC 2.7.7.2). Catalysed by FAD synthetase: FLAD1 (134170666).
- 1-Phosphatidyl-D-myo-inositol <=> (GlcNAc)1 (Ino-P)1. UDP-N-acetyl-D-glucosamine + 1-Phosphatidyl-D-myo-inositol <=> UDP + G00143 (R05916, EC 2.4.1.198). Catalysed by phosphatidylinositol N-acetylglucosaminyltransferase subunit A: PIGA (134156030); phosphatidylinositol N-acetylglucosaminyltransferase subunit C: PIGC (134162410); phosphatidylinositol N-acetylglucosaminyltransferase subunit Q: PIGQ (134160213); dolichol phosphate-mannose biosynthesis regulatory protein: DPM2 (134174912).
- (GlcNAc)1 (Ino-P)1 <=> (GlcN)1 (Ino-P)1. G00143 + H2O <=> G00144 + Acetate (R05917, EC 3.5.1.89). Catalysed by N-acetylglucosaminylphosphatidylinositol deacetylase: PIGL (134165518).
- (GlcN)1 (Ino(acyl)-P)1 (Man)2 <=> (GlcN)1 (Ino(acyl)-P)1 (Man)2 (EtN)1 (P)1. G13128 + Phosphatidylethanolamine <=> G00148 + 1,2-Diacyl-sn-glycerol (R12351, EC 2.7.-.-). Catalysed by GPI ethanolamine phosphate transferase 1: PIGN (134163138).
- (GlcN)1 (Ino(acyl)-P)1 (Man)2 (EtN)1 (P)1 <=> (GlcN)1 (Ino(acyl)-P)1 (Man)3 (EtN)1 (P)1. Dolichyl phosphate D-mannose + G00148 <=> Dolichyl phosphate + G00149 (R05922, EC 2.4.1.-). Catalysed by GPI mannosyltransferase 3: PIGB (134168392).
- (GlcN)1 (Ino(acyl)-P)1 (Man)3 (EtN)1 (P)1 <=> (GlcN)1 (Ino(acyl)-P)1 (Man)3 (EtN)2 (P)2. Phosphatidylethanolamine + G00149 <=> 1,2-Diacyl-sn-glycerol + G13044 (R08107, EC 2.7.-.-). Catalysed by GPI ethanolamine phosphate transferase 2/3 subunit F: PIGF (134173226).
- (GlcN)1 (Ino(acyl)-P)1 (Man)3 (EtN)2 (P)2 <=> (GlcN)1 (Ino(acyl)-P)1 (Man)3 (EtN)3 (P)3. Phosphatidylethanolamine + G13044 <=> 1,2-Diacyl-sn-glycerol + G13152 (R12702, EC 2.7.-.-). Catalysed by GPI ethanolamine phosphate transferase 2/3 subunit F: PIGF; ethanolamine phosphate transferase 2 subunit G: PIGG (134159120).
- 4-Hydroxybenzoate + all-trans-Polyprenyl diphosphate <=> 4-Hydroxy-3-polyprenylbenzoate. all-trans-Polyprenyl diphosphate + 4-Hydroxybenzoate <=> 4-Hydroxy-3-polyprenylbenzoate + Diphosphate (R05000, EC 2.5.1.39). Catalysed by 4-hydroxybenzoate polyprenyltransferase: COQ2 (134155560).
- D-Xylulose <=> D-Xylulose 5-phosphate. ATP + D-Xylulose <=> ADP + D-Xylulose 5-phosphate (R01639, EC 2.7.1.17). Catalysed by xylulokinase: XYLB (134165060).
- L-Cystathionine <=> L-Homocysteine. L-Cystathionine + H2O <=> L-Homocysteine + Ammonia + Pyruvate (R01286, EC 4.4.1.13). Catalysed by kynurenine---oxoglutarate transaminase / cysteine-S-conjugate beta-lyase / glutamine---phenylpyruvate transaminase: KYAT3 (134160793), KYAT1 (134175438).
- Cob(II)yrinate a,c diamide <=> Adenosyl cobyrinate a,c diamide. 2 ATP + 2 Cob(II)yrinate a,c diamide + [Reduced NADPH---hemoprotein reductase] <=> 2 Triphosphate + 2 Adenosyl cobyrinate a,c diamide + [Oxidized NADPH---hemoprotein reductase] (R12184, EC 2.5.1.17). Catalysed by cob(I)alamin adenosyltransferase: MMAB (134162063).
- 5-Carboxy-2-pentenoyl-CoA <=> (3S)-3-Hydroxyadipyl-CoA. 5-Carboxy-2-pentenoyl-CoA + H2O <=> (3S)-3-Hydroxyadipyl-CoA (R06942, EC 4.2.1.17). Catalysed by enoyl-CoA hydratase: ECHS1; enoyl-CoA hydratase / 3-hydroxyacyl-CoA dehydrogenase / 3,2-trans-enoyl-CoA isomerase: EHHADH; enoyl-CoA hydratase / long-chain 3-hydroxyacyl-CoA dehydrogenase: HADHA.
- (3S)-3-Hydroxyadipyl-CoA <=> 3-Oxoadipyl-CoA. (3S)-3-Hydroxyadipyl-CoA + NAD+ <=> 3-Oxoadipyl-CoA + NADH + H+ (R06941, EC 1.1.1.35). Catalysed by 3-hydroxyacyl-CoA dehydrogenase: HADH; enoyl-CoA hydratase / 3-hydroxyacyl-CoA dehydrogenase / 3,2-trans-enoyl-CoA isomerase: EHHADH.
- L-Tryptophan <=> L-Formylkynurenine. L-Tryptophan + Oxygen <=> L-Formylkynurenine (R00678, EC 1.13.11.52). Catalysed by indoleamine 2,3-dioxygenase: IDO2 (134164848).
- Nicotinate D-ribonucleotide <=> Deamino-NAD+. ATP + Nicotinate D-ribonucleotide <=> Diphosphate + Deamino-NAD+ (R03005, EC 2.7.7.1, 2.7.7.18). Catalysed by nicotinamide mononucleotide adenylyltransferase: NMNAT2 (134155262), NMNAT1 (134156504), NMNAT3 (134160835).
- Deamino-NAD+ <=> NAD+. ATP + Deamino-NAD+ + L-Glutamine + H2O <=> AMP + Diphosphate + NAD+ + L-Glutamate (R00257, EC 6.3.5.1). Catalysed by NAD+ synthase (glutamine-hydrolysing): NADSYN1 (134157856).
- 2-Polyprenyl-3-methyl-6-methoxy-1,4-benzoquinone <=> 2-Polyprenyl-3-methyl-5-hydroxy-6-methoxy-1,4-benzoquinone. 2-Polyprenyl-3-methyl-6-methoxy-1,4-benzoquinone + NADH + Oxygen <=> 2-Polyprenyl-3-methyl-5-hydroxy-6-methoxy-1,4-benzoquinone + NAD+ + H2O (R13408, EC 1.14.13.253). Catalysed by 3-demethoxyubiquinone 3-hydroxylase (NADH): COQ7 (134172084).
- D-Mannose 6-phosphate <=> D-Mannose 1-phosphate (R01818, EC 5.4.2.8). Catalysed by phosphomannomutase: PMM1 (134166512), PMM2 (134174446).
- Oxaloacetate <=> L-Aspartate. L-Aspartate + 2-Oxoglutarate <=> Oxaloacetate + L-Glutamate (R00355, EC 2.6.1.1). Catalysed by aspartate aminotransferase, mitochondrial: GOT2.
- (R)-4'-Phosphopantothenoyl-L-cysteine <=> Pantetheine 4'-phosphate. (R)-4'-Phosphopantothenoyl-L-cysteine <=> Pantetheine 4'-phosphate + CO2 (R03269, EC 4.1.1.36). Catalysed by phosphopantothenoylcysteine decarboxylase: PPCDC (134160306).
- 7,8-Dihydroneopterin 3'-triphosphate <=> 6-Carboxy-5,6,7,8-tetrahydropterin. 7,8-Dihydroneopterin 3'-triphosphate + H2O <=> 6-Carboxy-5,6,7,8-tetrahydropterin + Acetaldehyde + Triphosphate (R09959, EC 4.1.2.50). Catalysed by 6-pyruvoyltetrahydropterin/6-carboxytetrahydropterin synthase: PTS (134158582).
- Acetate <=> Acetyl-CoA. ATP + Acetate + CoA <=> AMP + Diphosphate + Acetyl-CoA (R00235, EC 6.2.1.1). Catalysed by acetyl-CoA synthetase: ACSS2 (134156221), ACSS1 (134157203).
- 2-Amino-3-carboxymuconate semialdehyde <=> 2-Aminomuconate semialdehyde. 2-Amino-3-carboxymuconate semialdehyde <=> 2-Aminomuconate semialdehyde + CO2 (R04323, EC 4.1.1.45). Catalysed by aminocarboxymuconate-semialdehyde decarboxylase: ACMSD (134157342).
- 2-Aminomuconate semialdehyde <=> 2-Aminomuconate. 2-Aminomuconate semialdehyde + NAD+ + H2O <=> 2-Aminomuconate + H+ + NADH (R03889, EC 1.2.1.32). Catalysed by aminomuconate-semialdehyde dehydrogenase: ALDH8A1 (134174544).
- Formate + Tetrahydrofolate <=> 10-Formyltetrahydrofolate. Tetrahydrofolate + Formate + ATP <=> ADP + Orthophosphate + 10-Formyltetrahydrofolate (R00943, EC 6.3.4.3). Catalysed by monofunctional C1-tetrahydrofolate synthase, mitochondrial: MTHFD1L (134175603).
- 2-Oxo-3-hydroxy-4-phosphobutanoate <=> O-Phospho-4-hydroxy-L-threonine. O-Phospho-4-hydroxy-L-threonine + 2-Oxoglutarate <=> 2-Oxo-3-hydroxy-4-phosphobutanoate + L-Glutamate (R05085, EC 2.6.1.52). Catalysed by phosphoserine aminotransferase: PSAT1.
- Thiamin monophosphate <=> Thiamine. Thiamin monophosphate + H2O <=> Thiamine + Orthophosphate (R02135, EC 3.1.3.1). Catalysed by alkaline phosphatase: 134167373, ALPL.
- Thiamine <=> Thiamin diphosphate. ATP + Thiamine <=> AMP + Thiamin diphosphate (R00619, EC 2.7.6.2). Catalysed by thiamine pyrophosphokinase: TPK1 (134167106).
- L-Tryptophan <=> Tryptamine. L-Tryptophan <=> Tryptamine + CO2 (R00685, EC 4.1.1.105, 4.1.1.28). Catalysed by aromatic-L-amino-acid/L-tryptophan decarboxylase: DDC.
- Androsterone <=> Androstan-3alpha,17beta-diol. Androstan-3alpha,17beta-diol + NAD+ <=> Androsterone + NADH + H+ (R13039, EC 1.1.1.-). Catalysed by hydroxysteroid 17beta dehydrogenase 11: HSD17B11 (134155541).
- Carbamoyl phosphate <=> N-Carbamoyl-L-aspartate. Carbamoyl phosphate + L-Aspartate <=> Orthophosphate + N-Carbamoyl-L-aspartate (R01397, EC 2.1.3.2). Catalysed by carbamoyl-phosphate synthase / aspartate carbamoyltransferase / dihydroorotase: CAD.
- N-Carbamoyl-L-aspartate <=> (S)-Dihydroorotate. (S)-Dihydroorotate + H2O <=> N-Carbamoyl-L-aspartate (R01993, EC 3.5.2.3). Catalysed by carbamoyl-phosphate synthase / aspartate carbamoyltransferase / dihydroorotase: CAD.
- L-Threonine <=> 2-Oxobutanoate. L-Threonine <=> 2-Oxobutanoate + Ammonia (R00996, EC 4.3.1.19). Catalysed by threonine dehydratase: 134160888.
- 7,8-Dihydroneopterin 3'-triphosphate <=> 6-Pyruvoyltetrahydropterin. 7,8-Dihydroneopterin 3'-triphosphate <=> 6-Pyruvoyltetrahydropterin + Triphosphate (R04286, EC 4.2.3.12). Catalysed by 6-pyruvoyltetrahydropterin/6-carboxytetrahydropterin synthase: PTS.
- L-Tyrosine <=> Tyramine. L-Tyrosine <=> Tyramine + CO2 (R00736, EC 4.1.1.28). Catalysed by aromatic-L-amino-acid/L-tryptophan decarboxylase: DDC.
- (2R)-3-Sulfolactate <=> 3-Sulfopyruvate. (2R)-3-Sulfolactate + NAD+ <=> 3-Sulfopyruvate + NADH + H+ (R07136, EC 1.1.1.37). Catalysed by malate dehydrogenase: MDH2.
- N-Acetylornithine <=> L-Ornithine. N-Acetylornithine + H2O <=> Acetate + L-Ornithine (R00669, EC 3.5.1.14). Catalysed by aminoacylase: ACY1 (134175081).
- L-Aspartate <=> beta-Alanine. L-Aspartate <=> beta-Alanine + CO2 (R00489, EC 4.1.1.15). Catalysed by glutamate decarboxylase: GAD1, GAD2.
- Pantothenate <=> D-4'-Phosphopantothenate. ATP + Pantothenate <=> ADP + D-4'-Phosphopantothenate (R03018, EC 2.7.1.33). Catalysed by type II pantothenate kinase: PANK1 (134157621), PANK3 (134169005), PANK2 (134174836).
- (GlcNAc)2 (Man)9 (Asn)1 <=> (GlcNAc)2 (Man)8 (Asn)1. H2O + G00011 <=> D-Mannose + G10694 (R06722, EC 3.2.1.209). Catalysed by endoplasmic reticulum Man9GlcNAc2 1,2-alpha-mannosidase: MAN1B1 (134162293).
- (GlcNAc)2 (Man)8 (Asn)1 <=> (GlcNAc)2 (Man)5 (Asn)1. G10694 + 3 H2O <=> G00012 + 3 D-Mannose (R12479, EC 3.2.1.113). Catalysed by mannosyl-oligosaccharide alpha-1,2-mannosidase: MAN1A2 (134163327), MAN1A1 (134170726), MAN1C1 (134170948).
- (GalNAc)2 (GlcA)1 (LIdoA)1 (S)3 <=> (GalNAc)2 (GlcA)1 (LIdoA)1 (S)2. G13041 + H2O <=> G13042 + Sulfate (R07821, EC 3.1.6.13). Catalysed by iduronate 2-sulfatase: IDS.
- (GalNAc)2 (GlcA)1 (LIdoA)1 (S)2 <=> (GalNAc)2 (GlcA)1 (S)2. G13042 + H2O <=> G12336 + L-Iduronic acid (R07822, EC 3.2.1.76). Catalysed by L-iduronidase: IDUA.
- Acetoacetate <=> (R)-3-Hydroxybutanoate. (R)-3-Hydroxybutanoate + NAD+ <=> Acetoacetate + NADH + H+ (R01361, EC 1.1.1.30). Catalysed by 3-hydroxybutyrate dehydrogenase: BDH1 (134155810).
- Sarcosine <=> Glycine. Sarcosine + H2O + Oxygen <=> Glycine + Formaldehyde + Hydrogen peroxide (R00610, EC 1.5.3.1). Catalysed by sarcosine oxidase / L-pipecolate oxidase: PIPOX (134165548).
- L-Serine <=> Pyruvate. L-Serine <=> Pyruvate + Ammonia (R00220, EC 4.3.1.19). Catalysed by threonine dehydratase: 134160888.
- 3-Aminopropanal <=> beta-Alanine. 3-Aminopropanal + NAD+ + H2O <=> beta-Alanine + NADH + H+ (R00904, EC 1.2.1.3). Catalysed by aldehyde dehydrogenase family 9 member A1: ALDH9A1 (134155265).
- dTDP-glucose <=> dTDP-4-oxo-6-deoxy-D-glucose. dTDP-glucose <=> dTDP-4-oxo-6-deoxy-D-glucose + H2O (R06513, EC 4.2.1.46). Catalysed by dTDP-glucose 4,6-dehydratase: TGDS (134166699).
- N-Acetyl-alpha-D-galactosamine 1-phosphate <=> UDP-N-acetyl-D-galactosamine. UTP + N-Acetyl-alpha-D-galactosamine 1-phosphate <=> Diphosphate + UDP-N-acetyl-D-galactosamine (R10183, EC 2.7.7.83). Catalysed by UDP-N-acetylglucosamine/UDP-N-acetylgalactosamine diphosphorylase: UAP1L1, UAP1.
- Androstenedione <=> Testosterone. Testosterone + NAD+ <=> Androstenedione + NADH + H+ (R01836, EC 1.1.1.239). Catalysed by 17beta-estradiol 17-dehydrogenase / 3alpha(17beta)-hydroxysteroid dehydrogenase (NAD+): HSD17B2 (134163462).
- Testosterone <=> Dihydrotestosterone. Dihydrotestosterone + NADP+ <=> Testosterone + NADPH + H+ (R02497, EC 1.3.1.22). Catalysed by 3-oxo-5-alpha-steroid 4-dehydrogenase 2: SRD5A2 (134169180).
- Cortisol <=> Cortisone. Cortisol + NADP+ <=> Cortisone + NADPH + H+ (R02836, EC 1.1.1.146). Catalysed by corticosteroid 11-beta-dehydrogenase isozyme 1: 134157021, 134157022, HSD11B1L (134166911).
- Xanthosine 5'-phosphate <=> GMP. ATP + Xanthosine 5'-phosphate + Ammonia <=> AMP + Diphosphate + GMP (R01230, EC 6.3.5.2). Catalysed by GMP synthase (glutamine-hydrolysing): GMPS (134155741).
- Xanthosine 5'-phosphate <=> GMP. ATP + Xanthosine 5'-phosphate + L-Glutamine + H2O <=> AMP + Diphosphate + GMP + L-Glutamate (R01231, EC 6.3.5.2). Catalysed by GMP synthase (glutamine-hydrolysing): GMPS.
- Glycerone <=> Glycerone phosphate. ATP + Glycerone <=> ADP + Glycerone phosphate (R01011, EC 2.7.1.29). Catalysed by triose/dihydroxyacetone kinase / FAD-AMP lyase (cyclizing): TKFC (134173285).
- L-Arginine <=> Agmatine. L-Arginine <=> Agmatine + CO2 (R00566, EC 4.1.1.19). Catalysed by arginine decarboxylase: AZIN2 (134169965).
- N4-Acetylaminobutanal <=> 4-Acetamidobutanoate. N4-Acetylaminobutanal + NAD+ + H2O <=> 4-Acetamidobutanoate + NADH + H+ (R05050, EC 1.2.1.3). Catalysed by aldehyde dehydrogenase family 9 member A1: ALDH9A1.
- Phenylpyruvate <=> L-Phenylalanine. L-Phenylalanine + 2-Oxoglutarate <=> Phenylpyruvate + L-Glutamate (R00694, EC 2.6.1.1, 2.6.1.5). Catalysed by tyrosine aminotransferase: TAT; aspartate aminotransferase, mitochondrial: GOT2.
- (Gal)2 (GlcA)1 (GlcNAc)1 (Xyl)1 (Ser)1 <=> (Gal)2 (GlcA)2 (GlcNAc)1 (Xyl)1 (Ser)1. UDP-D-glucuronate + G00162 <=> UDP + G00163 (R05935, EC 2.4.1.225). Catalysed by glucuronyl/N-acetylglucosaminyl transferase EXT1: EXT1 (134167936), EXTL1 (134172410); glucuronyl/N-acetylglucosaminyl transferase EXT2: EXT2 (134172632).
- Phosphatidylserine <=> Phosphatidylethanolamine. Phosphatidylserine <=> Phosphatidylethanolamine + CO2 (R02055, EC 4.1.1.65). Catalysed by phosphatidylserine decarboxylase: PISD (134170144).
- D-Mannose 6-phosphate <=> 3-Deoxy-D-glycero-D-galacto-non-2-ulopyranosonate 9-phosphate. Phosphoenolpyruvate + D-Mannose 6-phosphate + H2O <=> 3-Deoxy-D-glycero-D-galacto-non-2-ulopyranosonate 9-phosphate + Orthophosphate (R11439, EC 2.5.1.132). Catalysed by sialic acid synthase: NANS.
- 3-Deoxy-D-glycero-D-galacto-non-2-ulopyranosonate <=> CMP-3-deoxy-D-glycero-D-galacto-non-2-ulopyranosonate. CTP + 3-Deoxy-D-glycero-D-galacto-non-2-ulopyranosonate <=> Diphosphate + CMP-3-deoxy-D-glycero-D-galacto-non-2-ulopyranosonate (R11441, EC 2.7.7.92). Catalysed by N-acylneuraminate/3-deoxy-D-glycero-D-galacto-nononate cytidylyltransferase: CMAS.
- Glucosylceramide <=> Lactosylceramide. Glucosylceramide + UDP-alpha-D-galactose <=> Lactosylceramide + UDP (R03354, EC 2.4.1.274). Catalysed by beta-1,4-galactosyltransferase 6: B4GALT6 (134171347); beta-1,4-galactosyltransferase 5: B4GALT5 (134175913).
- Choline <=> Betaine aldehyde. Choline + Acceptor <=> Betaine aldehyde + Reduced acceptor (R01025, EC 1.1.99.1). Catalysed by choline dehydrogenase: CHDH (134159580).
- Lactosylceramide <=> Globotriaosylceramide. UDP-D-galactose + Lactosylceramide <=> UDP + Globotriaosylceramide (R05960, EC 2.4.1.228). Catalysed by lactosylceramide 4-alpha-galactosyltransferase: 134172069.
- Lc3Cer <=> Paragloboside. UDP-D-galactose + Lc3Cer <=> UDP + Paragloboside (R05977, EC 2.4.1.-). Catalysed by beta-1,4-galactosyltransferase 1: B4GALT1; beta-1,4-galactosyltransferase 2: B4GALT2; beta-1,4-galactosyltransferase 3: 134171046.
- Hexadecanoic acid <=> Palmitoyl-CoA. ATP + Hexadecanoic acid + CoA <=> AMP + Palmitoyl-CoA + Diphosphate (R01280, EC 6.2.1.3). Catalysed by long-chain-fatty-acid---CoA ligase: ACSL5 (134158178), ACSL1 (134169890), ACSL6 (134173760), ACSL3 (134174172), ACSL4 (134174863).
- Ubiquinone + NADH + H+ => Ubiquinol + NAD+. Ubiquinone + NADH + H+ + 4 H+ <=> Ubiquinol + NAD+ + 4 H+ (R11945, EC 7.1.1.2). Catalysed by NADH dehydrogenase (ubiquinone) Fe-S protein 1: NDUFS1 (134175128); NADH dehydrogenase (ubiquinone) Fe-S protein 8: NDUFS8 (134173823); NADH dehydrogenase (ubiquinone) flavoprotein 1: NDUFV1 (134166006); NADH dehydrogenase (ubiquinone) flavoprotein 2: NDUFV2 (134171041).
- D-Ribose 5-phosphate <=> 5-Phospho-alpha-D-ribose 1-diphosphate. ATP + D-Ribose 5-phosphate <=> AMP + 5-Phospho-alpha-D-ribose 1-diphosphate (R01049, EC 2.7.6.1). Catalysed by ribose-phosphate pyrophosphokinase: PRPS2 (134156045), PRPS1 (134175028).
- (Glc)3 (GlcNAc)2 (Man)9 (PP-Dol)1 + Protein asparagine <=> Dolichyl diphosphate + (Glc)3 (GlcNAc)2 (Man)9 (Asn)1. Protein asparagine + G00008 <=> Dolichyl diphosphate + G00009 (R05976, EC 2.4.99.18). Catalysed by dolichyl-diphosphooligosaccharide---protein glycosyltransferase subunit 4: OST4 (134165646); dolichyl-diphosphooligosaccharide---protein glycosyltransferase: STT3B (134155906), STT3A (134157958); dolichyl-diphosphooligosaccharide---protein glycosyltransferase subunit 1 (ribophorin I): RPN1 (134172920); dolichyl-diphosphooligosaccharide---protein glycosyltransferase subunit 2 (ribophorin II): RPN2 (134175823); dolichyl-diphosphooligosaccharide---protein glycosyltransferase subunit DDOST/WBP1: DDOST (134169537).
- ADP + Orthophosphate <=> ATP + H2O. ATP + H2O <=> ADP + Orthophosphate (R00086, EC 3.6.1.5). Catalysed by apyrase: ENTPD1 (134159448), 134162357, ENTPD8 (134162358), ENTPD3 (134162907).
- Malonyl-[acyl-carrier protein] + Hexadecanoyl-[acp] <=> 3-Oxostearoyl-[acp]. Hexadecanoyl-[acp] + Malonyl-[acyl-carrier protein] <=> 3-Oxostearoyl-[acp] + Acyl-carrier protein + CO2 (R07762, EC 2.3.1.179). Catalysed by 3-oxoacyl-[acyl-carrier-protein] synthase II: OXSM.
- Tetradecanoyl-[acp] <=> Tetradecanoic acid. Tetradecanoyl-[acp] + H2O <=> Acyl-carrier protein + Tetradecanoic acid (R08159, EC 3.1.2.14). Catalysed by fatty acid synthase, animal type: FASN.
- Hexadecanoyl-[acp] <=> Hexadecanoic acid. Hexadecanoyl-[acp] + H2O <=> Acyl-carrier protein + Hexadecanoic acid (R01706, EC 2.3.1.85). Catalysed by fatty acid synthase, animal type: FASN.
- Hexadecanoic acid <=> Palmitoyl-CoA. Palmitoyl-CoA + H2O <=> CoA + Hexadecanoic acid (R01274, EC 3.1.2.2, 3.1.2.22). Catalysed by acyl-coenzyme A thioesterase 1/2/4: 134172551; palmitoyl-protein thioesterase: PPT1 (134169980); acyl-coenzyme A thioesterase 7: ACOT7 (134161544).
- Links Retinyl palmitate and Hexadecanoic acid + Retinol. Retinyl palmitate + H2O <=> Retinol + Hexadecanoic acid (R02368, EC 3.1.1.-). Catalysed by patatin-like phospholipase domain-containing protein 4: PNPLA4 (134156068).
- Retinol <=> Retinal. Retinol + NAD+ <=> Retinal + NADH + H+ (R02124, EC 1.1.1.105). Catalysed by dehydrogenase/reductase SDR family member 7C: DHRS7C (134159546).
- Retinal <=> beta-Carotene. beta-Carotene + Oxygen <=> 2 Retinal (R00032, EC 1.13.11.63). Catalysed by beta-carotene 15,15'-dioxygenase: BCO1 (134163456).
- Retinal <=> Retinoate. Retinal + NAD+ + H2O <=> Retinoate + NADH + H+ (R02123, EC 1.2.1.36). Catalysed by retinal dehydrogenase: ALDH1A2 (134168098), ALDH1A1 (134175333), ALDH1A3 (134175997).
- Retinoate <=> all-trans-4-Hydroxyretinoic acid. Retinoate + [Reduced NADPH---hemoprotein reductase] + Oxygen <=> all-trans-4-Hydroxyretinoic acid + [Oxidized NADPH---hemoprotein reductase] + H2O (R08392, EC 1.14.14.1, 1.14.14.-). Catalysed by cytochrome P450 family 3 subfamily A: 134161046; cytochrome P450 family 26 subfamily B: 134163738; cytochrome P450 family 26 subfamily C: 134164055.
- Retinal <=> Retinoate. Retinal + Oxygen + H2O <=> Retinoate + Hydrogen peroxide (R02125, EC 1.2.3.1). Catalysed by aldehyde oxidase: AOX1 (134164202), 134164203.
- Links Retinyl ester and 11-cis-Retinol. Retinyl ester + H2O <=> 11-cis-Retinol + Fatty acid (R08388, EC 3.1.1.64). Catalysed by retinoid isomerohydrolase / lutein isomerase: RPE65 (134162397).
- Retinol <=> Retinal. Retinol + NADP+ <=> Retinal + NADPH + H+ (R08379, EC 1.1.1.-). Catalysed by retinol dehydrogenase 10: RDH10 (134171194).
- CoA <=> Acyl-carrier protein. CoA + Apo-[acyl-carrier protein] <=> Adenosine 3',5'-bisphosphate + Acyl-carrier protein (R01625, EC 2.7.8.-). Catalysed by 4'-phosphopantetheinyl transferase: AASDHPPT (134161954).
- Pantetheine 4'-phosphate <=> Dephospho-CoA. Dephospho-CoA + H2O <=> Pantetheine 4'-phosphate + AMP (R03036, EC 3.6.1.9). Catalysed by ectonucleotide pyrophosphatase/phosphodiesterase family member 1/3: ENPP1 (134174518), ENPP3 (134174519).
- Acetyl-CoA <=> Malonyl-CoA. Malonyl-CoA <=> Acetyl-CoA + CO2 (R00233, EC 4.1.1.9). Catalysed by malonyl-CoA decarboxylase: MLYCD (134163470).
- Malonyl-CoA <=> Very-long-chain 3-oxoacyl-CoA. Very-long-chain acyl-CoA + Malonyl-CoA <=> Very-long-chain 3-oxoacyl-CoA + CO2 + CoA (R10825, EC 2.3.1.199). Catalysed by elongation of very long chain fatty acids protein 5: ELOVL5 (134167468); elongation of very long chain fatty acids protein 4: ELOVL4 (134158395); elongation of very long chain fatty acids protein 7: ELOVL7 (134159028).
- Acetoacetyl-CoA <=> Acetoacetate. Succinyl-CoA + Acetoacetate <=> Succinate + Acetoacetyl-CoA (R00410, EC 2.8.3.5). Catalysed by 3-oxoacid CoA-transferase: OXCT1 (134168269).
- Acetoacetyl-CoA <=> Acetoacetate. ATP + Acetoacetate + CoA <=> AMP + Diphosphate + Acetoacetyl-CoA (R01357, EC 6.2.1.16). Catalysed by acetoacetyl-CoA synthetase: AACS (134170301).
- Cholesterol <=> Cholesterol sulfate. Cholesterol + Sulfate <=> Cholesterol sulfate + H2O (R08941, EC 3.1.6.2). Catalysed by steryl-sulfatase: STS (134156007).
- 3alpha,7alpha-Dihydroxy-5beta-cholestane <=> 3alpha,7alpha,12alpha-Trihydroxy-5beta-cholestane. 3alpha,7alpha-Dihydroxy-5beta-cholestane + [Reduced NADPH---hemoprotein reductase] + Oxygen <=> 3alpha,7alpha,12alpha-Trihydroxy-5beta-cholestane + [Oxidized NADPH---hemoprotein reductase] + H2O (R07204, EC 1.14.14.139). Catalysed by sterol 12-alpha-hydroxylase: 134156151.
- 24-Methylenecholesterol <=> 24-epi-Campesterol. 24-Methylenecholesterol + NADPH + H+ <=> 24-epi-Campesterol + NADP+ (R11096, EC 1.3.1.-). Catalysed by Delta24-sterol reductase: DHCR24.
- Carnosine <=> beta-Alanyl-N(pi)-methyl-L-histidine. S-Adenosyl-L-methionine + Carnosine <=> S-Adenosyl-L-homocysteine + beta-Alanyl-N(pi)-methyl-L-histidine (R02144, EC 2.1.1.22). Catalysed by carnosine N-methyltransferase: CARNMT1 (134175567).
- beta-Alanine <=> Carnosine. Carnosine + H2O <=> beta-Alanine + L-Histidine (R01166, EC 3.4.13.18, 3.4.13.20). Catalysed by beta-Ala-His dipeptidase: CNDP1 (134171114); cytosolic nonspecific dipeptidase: CNDP2 (134171109).
- beta-Alanine + N(pi)-Methyl-L-histidine <=> beta-Alanyl-N(pi)-methyl-L-histidine. beta-Alanyl-N(pi)-methyl-L-histidine + H2O <=> beta-Alanine + N(pi)-Methyl-L-histidine (R03288, EC 3.4.13.20). Catalysed by beta-Ala-His dipeptidase: CNDP1.
- Propanoyl-CoA <=> (S)-Methylmalonyl-CoA. (S)-Methylmalonyl-CoA <=> Propanoyl-CoA + CO2 (R00923, EC 4.1.1.-). Catalysed by ethylmalonyl-CoA/methylmalonyl-CoA decarboxylase: ECHDC1 (134170697).
- Propanoyl-CoA <=> 2-Methylacetoacetyl-CoA. Propanoyl-CoA + Acetyl-CoA <=> CoA + 2-Methylacetoacetyl-CoA (R00927, EC 2.3.1.16). Catalysed by acetyl-CoA acyltransferase 2: ACAA2; acetyl-CoA acyltransferase 1: ACAA1.
- Propanoyl-CoA <=> Enzyme N6-(S-propyldihydrolipoyl)lysine. Propanoyl-CoA + Enzyme N6-(dihydrolipoyl)lysine <=> CoA + Enzyme N6-(S-propyldihydrolipoyl)lysine (R10998, EC 2.3.1.168). Catalysed by 2-oxoisovalerate dehydrogenase E2 component (dihydrolipoyl transacylase): DBT.
- L-Glutamate <=> L-Glutamine. L-Glutamine + H2O <=> L-Glutamate + Ammonia (R00256, EC 3.5.1.2, 6.3.5.5). Catalysed by glutaminase: GLS (134159265); carbamoyl-phosphate synthase / aspartate carbamoyltransferase / dihydroorotase: CAD.
- 2-Oxoglutaramate <=> 2-Oxoglutarate. 2-Oxoglutaramate + H2O <=> 2-Oxoglutarate + Ammonia (R00269, EC 3.5.1.3). Catalysed by omega-amidase: NIT2 (134164117).
- 2-Oxoglutarate <=> L-Glutamate. L-Glutamate + NAD+ + H2O <=> 2-Oxoglutarate + Ammonia + NADH + H+ (R00243, EC 1.4.1.3). Catalysed by glutamate dehydrogenase (NAD(P)+): GLUD1.
- Glycine + 2-Oxoglutarate <=> Glyoxylate + L-Glutamate. Glycine + H2O + Oxygen <=> Glyoxylate + Ammonia + Hydrogen peroxide (R00366, EC 1.4.3.3). Catalysed by D-amino-acid oxidase: DAO (134161922).
- Glyoxylate <=> Glycolate. Glycolate + NADP+ <=> Glyoxylate + NADPH + H+ (R00465, EC 1.1.1.79). Catalysed by glyoxylate/hydroxypyruvate reductase: 134168488.
- (4R)-4-Hydroxy-2-oxoglutarate <=> L-erythro-4-Hydroxyglutamate. L-erythro-4-Hydroxyglutamate + 2-Oxoglutarate <=> (4R)-4-Hydroxy-2-oxoglutarate + L-Glutamate (R05052, EC 2.6.1.1). Catalysed by aspartate aminotransferase, mitochondrial: GOT2.
- L-Serine + Glyoxylate <=> Glycine + Hydroxypyruvate. L-Serine + Pyruvate <=> Hydroxypyruvate + L-Alanine (R00585, EC 2.6.1.51). Catalysed by alanine-glyoxylate transaminase / serine-glyoxylate transaminase / serine-pyruvate transaminase: AGXT.
- Pyridoxine <=> Pyridoxine phosphate. Pyridoxine + Orthophosphate <=> Pyridoxine phosphate + H2O (R01911, EC 3.1.3.74). Catalysed by pyridoxal phosphatase: PDXP (134164620); pyridoxal phosphate phosphatase PHOSPHO2: PHOSPHO2 (134156578).
- Hydroxypyruvate <=> 2-Hydroxy-3-oxopropanoate (R01394, EC 5.3.1.22). Catalysed by hydroxypyruvate isomerase: HYI (134162930).
- Glycine <=> L-2-Amino-3-oxobutanoic acid. Acetyl-CoA + Glycine <=> CoA + L-2-Amino-3-oxobutanoic acid (R00371, EC 2.3.1.29). Catalysed by glycine C-acetyltransferase: GCAT (134164606).
- L-Threonine <=> L-2-Amino-3-oxobutanoic acid. L-Threonine + NAD+ <=> L-2-Amino-3-oxobutanoic acid + NADH + H+ (R01465, EC 1.1.1.103). Catalysed by threonine 3-dehydrogenase: 134174001.
- L-Aspartate <=> N-Acetyl-L-aspartate. Acetyl-CoA + L-Aspartate <=> CoA + N-Acetyl-L-aspartate (R00487, EC 2.3.1.17). Catalysed by aspartate N-acetyltransferase: ASPNAT (134174078).
- D-Aspartate <=> Oxaloacetate. D-Aspartate + H2O + Oxygen <=> Oxaloacetate + Ammonia + Hydrogen peroxide (R00359, EC 1.4.3.1). Catalysed by D-aspartate oxidase: DDO (134170794).
- Acetate <=> Acetyl-CoA. Acetyl-CoA + H2O <=> CoA + Acetate (R00227, EC 3.1.2.1). Catalysed by acetyl-CoA hydrolase: ACOT12 (134161223).
- Acetate <=> Acetyl adenylate. ATP + Acetate <=> Diphosphate + Acetyl adenylate (R00316, EC 6.2.1.1). Catalysed by acetyl-CoA synthetase: ACSS2, ACSS1.
- Acetyl adenylate <=> Acetyl-CoA. Acetyl adenylate + CoA <=> AMP + Acetyl-CoA (R00236, EC 6.2.1.1). Catalysed by acetyl-CoA synthetase: ACSS2, ACSS1.
- Acetaldehyde <=> Acetate. Acetaldehyde + NAD+ + H2O <=> Acetate + NADH + H+ (R00710, EC 1.2.1.3). Catalysed by aldehyde dehydrogenase family 9 member A1: ALDH9A1.
- Acetyl phosphate <=> Acetate. Acetyl phosphate + H2O <=> Acetate + Orthophosphate (R00317, EC 3.6.1.7). Catalysed by acylphosphatase: ACYP2 (134158738).
- Pyruvate <=> Acetyl-CoA. Pyruvate + CoA + NAD+ <=> Acetyl-CoA + CO2 + NADH + H+ (R00209, EC 1.2.1.104). Catalysed by pyruvate dehydrogenase E1 component subunit beta: PDHB (134169548); dihydrolipoyl dehydrogenase: DLD; pyruvate dehydrogenase E2 component (dihydrolipoyllysine-residue acetyltransferase): DLAT (134158588).
- Pyruvate <=> (S)-Lactate. (S)-Lactate + NAD+ <=> Pyruvate + NADH + H+ (R00703, EC 1.1.1.27). Catalysed by L-lactate dehydrogenase: 134168444, LDHB (134172041).
- Pyruvate <=> L-Cysteine. L-Cysteine + H2O <=> Hydrogen sulfide + Pyruvate + Ammonia (R00782, EC 4.4.1.13). Catalysed by kynurenine---oxoglutarate transaminase / cysteine-S-conjugate beta-lyase / glutamine---phenylpyruvate transaminase: KYAT3, KYAT1.
- L-Cystine <=> Thiocysteine. L-Cystine + H2O <=> Pyruvate + Ammonia + Thiocysteine (R02408, EC 4.4.1.13). Catalysed by kynurenine---oxoglutarate transaminase / cysteine-S-conjugate beta-lyase / glutamine---phenylpyruvate transaminase: KYAT3, KYAT1.
- L-Cysteate <=> 3-Sulfopyruvate. L-Cysteate + 2-Oxoglutarate <=> 3-Sulfopyruvate + L-Glutamate (R02433, EC 2.6.1.1). Catalysed by aspartate aminotransferase, mitochondrial: GOT2.
- Mercaptopyruvate <=> L-Cysteine. L-Cysteine + 2-Oxoglutarate <=> Mercaptopyruvate + L-Glutamate (R00895, EC 2.6.1.3). Catalysed by cysteine transaminase: CISD1 (134173665).
- 3-Sulfinylpyruvate <=> 3-Sulfino-L-alanine. 3-Sulfino-L-alanine + 2-Oxoglutarate <=> 3-Sulfinylpyruvate + L-Glutamate (R02619, EC 2.6.1.1). Catalysed by aspartate aminotransferase, mitochondrial: GOT2.
- L-Cysteine + [Enzyme]-cysteine <=> [Enzyme]-S-sulfanylcysteine. [Enzyme]-cysteine + L-Cysteine <=> [Enzyme]-S-sulfanylcysteine + L-Alanine (R07460, EC 2.8.1.7). Catalysed by cysteine desulfurase: NFS1 (134175890).
- 3-Sulfino-L-alanine <=> Hypotaurine. 3-Sulfino-L-alanine <=> Hypotaurine + CO2 (R02466, EC 4.1.1.15). Catalysed by glutamate decarboxylase: GAD1, GAD2.
- Taurine <=> L-Cysteate. L-Cysteate <=> Taurine + CO2 (R01682, EC 4.1.1.15). Catalysed by glutamate decarboxylase: GAD1, GAD2.
- Mercaptopyruvate <=> L-Cysteine. L-Cysteine + 2-Oxoglutarate <=> Mercaptopyruvate + Glutamate (R00896, EC 2.6.1.1). Catalysed by aspartate aminotransferase, mitochondrial: GOT2.
- Phosphoenolpyruvate <=> Pyruvate. Nucleoside triphosphate + Pyruvate <=> NDP + Phosphoenolpyruvate (R02320, EC 2.7.1.40). Catalysed by pyruvate kinase: PKM.
- 2-Oxoglutarate <=> Succinyl-CoA. 2-Oxoglutarate + CoA + NAD+ <=> Succinyl-CoA + CO2 + NADH + H+ (R08549, EC 1.2.1.105). Catalysed by 2-oxoglutarate dehydrogenase E1 component: OGDHL, OGDH; dihydrolipoyl dehydrogenase: DLD; 2-oxoglutarate dehydrogenase E2 component (dihydrolipoamide succinyltransferase): DLST.
- D-Glutamate <=> D-Glutamine. D-Glutamine + H2O <=> D-Glutamate + Ammonia (R01579, EC 3.5.1.2). Catalysed by glutaminase: GLS.
- D-Glutamate <=> 5-Oxo-D-proline. D-Glutamate <=> 5-Oxo-D-proline + H2O (R01583, EC 4.2.1.48). Catalysed by D-glutamate cyclase: DGLUCY (134173962).
- trans,trans-Farnesyl diphosphate <=> Squalene. 2 trans,trans-Farnesyl diphosphate + NADPH + H+ <=> Squalene + 2 Diphosphate + NADP+ (R06223, EC 2.5.1.21). Catalysed by farnesyl-diphosphate farnesyltransferase: FDFT1.
- Desmosterol <=> Cholesterol. Cholesterol + NADP+ <=> Desmosterol + H+ + NADPH (R01457, EC 1.3.1.72). Catalysed by Delta24-sterol reductase: DHCR24.
- 7-Dehydrodesmosterol <=> 7-Dehydrocholesterol. 7-Dehydrodesmosterol + NADPH + H+ <=> 7-Dehydrocholesterol + NADP+ (R07507, EC 1.3.1.72). Catalysed by Delta24-sterol reductase: DHCR24.
- Lathosterol <=> 5alpha-Cholesta-7,24-dien-3beta-ol. Lathosterol + NADP+ <=> 5alpha-Cholesta-7,24-dien-3beta-ol + NADPH + H+ (R05703, EC 1.3.1.72). Catalysed by Delta24-sterol reductase: DHCR24.
- 2-Methylpropanoyl-CoA <=> 2-Methylprop-2-enoyl-CoA. 2-Methylpropanoyl-CoA + Acceptor <=> 2-Methylprop-2-enoyl-CoA + Reduced acceptor (R02661, EC 1.3.8.5, 1.3.8.7). Catalysed by acyl-CoA dehydrogenase: ACADM; short-chain 2-methylacyl-CoA dehydrogenase: ACADSB.
- 2-Methylprop-2-enoyl-CoA <=> (S)-3-Hydroxyisobutyryl-CoA. 2-Methylprop-2-enoyl-CoA + H2O <=> (S)-3-Hydroxyisobutyryl-CoA (R04224, EC 4.2.1.17). Catalysed by enoyl-CoA hydratase: ECHS1; enoyl-CoA hydratase / 3-hydroxyacyl-CoA dehydrogenase / 3,2-trans-enoyl-CoA isomerase: EHHADH; enoyl-CoA hydratase / long-chain 3-hydroxyacyl-CoA dehydrogenase: HADHA.
- (S)-3-Hydroxyisobutyryl-CoA <=> (S)-3-Hydroxyisobutyrate. (S)-3-Hydroxyisobutyryl-CoA + H2O <=> CoA + (S)-3-Hydroxyisobutyrate (R05064, EC 3.1.2.4). Catalysed by 3-hydroxyisobutyryl-CoA hydrolase: HIBCH.
- (S)-3-Hydroxyisobutyrate <=> (S)-Methylmalonate semialdehyde. (S)-3-Hydroxyisobutyrate + NAD+ <=> (S)-Methylmalonate semialdehyde + NADH + H+ (R05066, EC 1.1.1.31). Catalysed by 3-hydroxyisobutyrate dehydrogenase: HIBADH (134165693).
- (S)-Methylmalonate semialdehyde <=> Propanoyl-CoA. (S)-Methylmalonate semialdehyde + CoA + NAD+ <=> Propanoyl-CoA + CO2 + NADH + H+ (R00935, EC 1.2.1.27). Catalysed by malonate-semialdehyde dehydrogenase (acetylating) / methylmalonate-semialdehyde dehydrogenase: ALDH6A1.
